AGORA 1.03 Bifidobacterium pseudocatenulatum DSM 20438: Inositol phosphate metabolism
Organism: Bifidobacterium pseudocatenulatum DSM 20438
4 reactions and 2 genes.

reaction | equation | compartment | EC | gene rule | PMID
Myo-inositol-1-phosphate isomerase | 1D-myo-inositol 1-phosphate(2-) <-> D-Glucose 6-phosphate | cytosol | - | 547043.6.peg.467 | -
Myo-Inositol 1-Phosphatase | H2O + 1D-myo-inositol 1-phosphate(2-) -> myo-inositol + phosphate | cytosol | 3.1.3.25 | 547043.6.peg.18 | -
Myo-Inositol 3-Phosphatase | H2O + 1D-myo-inositol 3-phosphate(2-) -> myo-inositol + phosphate | cytosol | 3.1.3.25 | 547043.6.peg.18 | -
Myo-Inositol 4-Phosphatase | H2O + 1D-myo-inositol 4-phosphate(2-) -> myo-inositol + phosphate | cytosol | 3.1.3.25 | 547043.6.peg.18 | -